# Nucleotide metabolism - Vibrio tubiashii
KEGG pathway vtu01232
Organism: Vibrio tubiashii (Prokaryotes > Bacteria > other Gammaproteobacteria > Vibrio)
The steps and any description are KEGG's general ones. This genome's genes are matched to them by orthology.
Only part of this genome's gene assignments is listed here.
Class: Pathway map

Deoxyribonucleotide biosynthesis, ADP/GDP/CDP/UDP => dATP/dGTP/dCTP/dUTP (module M00053, complete in this genome)
1. ADP => dADP. dADP + Thioredoxin disulfide + H2O <=> Thioredoxin + ADP (R02017, EC 1.17.4.1). Catalysed by ribonucleoside-diphosphate reductase alpha chain: IX91_08380, IX91_08595; ribonucleoside-diphosphate reductase beta chain: IX91_08385, IX91_08590.
2. dADP <=> dATP. ATP + dADP <=> ADP + dATP (R01137, EC 2.7.4.6). Catalysed by nucleoside-diphosphate kinase: IX91_02970.
3. New starting compound: GDP => dGDP. dGDP + Thioredoxin disulfide + H2O <=> GDP + Thioredoxin (R02019, EC 1.17.4.1). Catalysed by ribonucleoside-diphosphate reductase alpha chain: IX91_08380, IX91_08595; ribonucleoside-diphosphate reductase beta chain: IX91_08385, IX91_08590.
4. dGDP <=> dGTP. ATP + dGDP <=> ADP + dGTP (R01857, EC 2.7.4.6). Catalysed by nucleoside-diphosphate kinase: IX91_02970.
5. New starting compound: CDP => dCDP. dCDP + Thioredoxin disulfide + H2O <=> Thioredoxin + CDP (R02024, EC 1.17.4.1). Catalysed by ribonucleoside-diphosphate reductase alpha chain: IX91_08380, IX91_08595; ribonucleoside-diphosphate reductase beta chain: IX91_08385, IX91_08590.
6. dCDP <=> dCTP. ATP + dCDP <=> ADP + dCTP (R02326, EC 2.7.4.6). Catalysed by nucleoside-diphosphate kinase: IX91_02970.
7. New starting compound: UDP <=> dUDP. dUDP + Thioredoxin disulfide + H2O <=> Thioredoxin + UDP (R02018, EC 1.17.4.1). Catalysed by ribonucleoside-diphosphate reductase alpha chain: IX91_08380, IX91_08595; ribonucleoside-diphosphate reductase beta chain: IX91_08385, IX91_08590.
8. dUDP <=> dUTP. ATP + dUDP <=> ADP + dUTP (R02331, EC 2.7.4.6). Catalysed by nucleoside-diphosphate kinase: IX91_02970.

Guanine ribonucleotide biosynthesis, IMP => GDP,GTP (module M00050, complete in this genome)
1. IMP => Xanthosine 5'-phosphate. IMP + NAD+ + H2O <=> Xanthosine 5'-phosphate + NADH + H+ (R01130, EC 1.1.1.205). Catalysed by IMP dehydrogenase: IX91_03560.
2. Xanthosine 5'-phosphate => GMP. ATP + Xanthosine 5'-phosphate + Ammonia <=> AMP + Diphosphate + GMP (R01230, EC 6.3.5.2). Catalysed by GMP synthase (glutamine-hydrolysing): guaA (IX91_03565), IX91_23185. Alternatively: ATP + Xanthosine 5'-phosphate + L-Glutamine + H2O <=> AMP + Diphosphate + GMP + L-Glutamate (R01231, EC 6.3.5.2). Catalysed by GMP synthase (glutamine-hydrolysing): guaA, IX91_23185.
3. GMP <=> GDP. ATP + GMP <=> ADP + GDP (R00332, EC 2.7.4.8). Catalysed by guanylate kinase: IX91_00495.
4. GDP <=> GTP. ATP + GDP <=> ADP + GTP (R00330, EC 2.7.4.6). Catalysed by nucleoside-diphosphate kinase: IX91_02970.

Pyrimidine ribonucleotide biosynthesis, UMP => UDP/UTP,CDP/CTP (module M00052, complete in this genome)
1. UMP <=> UDP. ATP + UMP <=> ADP + UDP (R00158, EC 2.7.4.22). Catalysed by uridylate kinase: IX91_11920.
2. UDP <=> UTP. ATP + UDP <=> ADP + UTP (R00156, EC 2.7.4.6). Catalysed by nucleoside-diphosphate kinase: IX91_02970.
3. UTP => CTP. ATP + UTP + Ammonia <=> ADP + Orthophosphate + CTP (R00571, EC 6.3.4.2). Catalysed by CTP synthase: pyrG (IX91_12780). Alternatively: ATP + UTP + L-Glutamine + H2O <=> ADP + Orthophosphate + CTP + L-Glutamate (R00573, EC 6.3.4.2). Catalysed by CTP synthase: pyrG.
4. CTP <=> CDP. ATP + CDP <=> ADP + CTP (R00570, EC 2.7.4.6). Catalysed by nucleoside-diphosphate kinase: IX91_02970.

Adenine ribonucleotide degradation, AMP => Urate (module M00958, complete in this genome)
1. AMP => IMP. Reaction R00181.
2. IMP => Inosine. IMP + H2O <=> Inosine + Orthophosphate (R01126, EC 3.1.3.5). Catalysed by 5'-nucleotidase: IX91_19805; 5'/3'-nucleotidase: IX91_02175; 5'-nucleotidase / UDP-sugar diphosphatase: ushA (IX91_11105), IX91_21070.
3. From the substrate of step 1: AMP => Adenosine. AMP + H2O <=> Adenosine + Orthophosphate (R00183, EC 3.1.3.5). Catalysed by 5'-nucleotidase: IX91_19805; 5'/3'-nucleotidase: IX91_02175; 5'-nucleotidase / UDP-sugar diphosphatase: ushA, IX91_21070.
4. Adenosine => Inosine. Adenosine + H2O <=> Inosine + Ammonia (R01560, EC 3.5.4.4). Catalysed by adenosine deaminase: IX91_22870; purine-nucleoside/S-methyl-5'-thioadenosine phosphorylase / adenosine deaminase: IX91_02865.
5. Inosine <=> Hypoxanthine. Inosine + Orthophosphate <=> Hypoxanthine + alpha-D-Ribose 1-phosphate (R01863, EC 2.4.2.1). Catalysed by purine-nucleoside phosphorylase: deoD (IX91_12200), deoD (IX91_21915); purine-nucleoside/S-methyl-5'-thioadenosine phosphorylase / adenosine deaminase: IX91_02865; purine/pyrimidine-nucleoside phosphorylase: IX91_17340.
6. Hypoxanthine => Xanthine. Hypoxanthine + NAD+ + H2O <=> Xanthine + NADH + H+ (R01768, EC 1.17.1.4). Catalysed by xanthine dehydrogenase small subunit: IX91_16515; xanthine dehydrogenase large subunit: IX91_16510.
7. Xanthine => Urate. Xanthine + NAD+ + H2O <=> Urate + NADH + H+ (R02103, EC 1.17.1.4). Catalysed by xanthine dehydrogenase small subunit: IX91_16515; xanthine dehydrogenase large subunit: IX91_16510.

Adenine ribonucleotide biosynthesis, IMP => ADP,ATP (module M00049, complete in this genome)
1. IMP => N6-(1,2-Dicarboxyethyl)-AMP. GTP + IMP + L-Aspartate <=> GDP + Orthophosphate + N6-(1,2-Dicarboxyethyl)-AMP (R01135, EC 6.3.4.4). Catalysed by adenylosuccinate synthase: IX91_01145.
2. N6-(1,2-Dicarboxyethyl)-AMP => AMP. N6-(1,2-Dicarboxyethyl)-AMP <=> Fumarate + AMP (R01083, EC 4.3.2.2). Catalysed by adenylosuccinate lyase: IX91_05905.
3. AMP <=> ADP. ATP + AMP <=> 2 ADP (R00127, EC 2.7.4.3). Catalysed by adenylate kinase: IX91_11440.
4. ADP <=> ATP. ATP + NDP <=> ADP + Nucleoside triphosphate (R00331, EC 2.7.4.6). Catalysed by nucleoside-diphosphate kinase: IX91_02970.

Guanine ribonucleotide degradation, GMP => Urate (module M00959, complete in this genome)
1. GMP => Guanosine. GMP + H2O <=> Guanosine + Orthophosphate (R01227, EC 3.1.3.5). Catalysed by 5'-nucleotidase: IX91_19805; 5'/3'-nucleotidase: IX91_02175; 5'-nucleotidase / UDP-sugar diphosphatase: ushA, IX91_21070.
2. Guanosine <=> Guanine. Guanosine + Orthophosphate <=> Guanine + alpha-D-Ribose 1-phosphate (R02147, EC 2.4.2.1). Catalysed by purine-nucleoside phosphorylase: deoD; purine-nucleoside/S-methyl-5'-thioadenosine phosphorylase / adenosine deaminase: IX91_02865; purine/pyrimidine-nucleoside phosphorylase: IX91_17340.
3. Guanine => Xanthine. Guanine + H2O <=> Xanthine + Ammonia (R01676, EC 3.5.4.3). Catalysed by guanine deaminase: IX91_16500.
4. Xanthine => Urate. Reaction R02103 (IX91_16515, IX91_16510), as in step 7 of module M00958.

Pyrimidine deoxyribonucleotide biosynthesis, UDP => dTTP (module M00938, partly present)
1. UDP <=> dUDP. Reaction R02018 (IX91_08380, IX91_08595, IX91_08385, IX91_08590), as in step 7 of module M00053.
2. dUDP <=> dUTP. Reaction R02331 (IX91_02970), as in step 8 of module M00053.
3. dUTP => dUMP. Reaction R02100.
4. dUMP => dTMP. dUMP + 5,10-Methylenetetrahydrofolate <=> Dihydrofolate + dTMP (R02101, EC 2.1.1.45). Catalysed by thymidylate synthase: IX91_02680.
5. dTMP => dTDP. ATP + dTMP <=> ADP + dTDP (R02094, EC 2.7.4.9). Catalysed by dTMP kinase: IX91_10180.
6. dTDP <=> dTTP. ATP + dTDP <=> ADP + dTTP (R02093, EC 2.7.4.6). Catalysed by nucleoside-diphosphate kinase: IX91_02970.

Further reactions
- AMP => Adenine. AMP + H2O <=> Adenine + D-Ribose 5-phosphate (R00182, EC 3.2.2.4). Catalysed by pyrimidine/purine-5'-nucleotide nucleosidase: IX91_04255.
- Adenine <=> AMP. AMP + Diphosphate <=> Adenine + 5-Phospho-alpha-D-ribose 1-diphosphate (R00190, EC 2.4.2.7). Catalysed by adenine phosphoribosyltransferase: IX91_04855.
- Adenine => Hypoxanthine. Adenine + H2O <=> Hypoxanthine + Ammonia (R01244, EC 3.5.4.2). Catalysed by adenine deaminase: IX91_10050.
- Hypoxanthine => IMP. IMP + Diphosphate <=> Hypoxanthine + 5-Phospho-alpha-D-ribose 1-diphosphate (R01132, EC 2.4.2.8). Catalysed by hypoxanthine phosphoribosyltransferase: IX91_02325.
- GMP => IMP. IMP + Ammonia + NADP+ <=> GMP + NADPH + H+ (R01134, EC 1.7.1.7). Catalysed by GMP reductase: IX91_18640.
- dGTP => Deoxyguanosine. dGTP + H2O <=> Deoxyguanosine + Triphosphate (R01856, EC 3.1.5.1). Catalysed by dGTPase: IX91_10045.
- dGMP => Deoxyguanosine. dGMP + H2O <=> Deoxyguanosine + Orthophosphate (R01968, EC 3.1.3.5, 3.1.3.89). Catalysed by 5'-nucleotidase: IX91_19805; 5'/3'-nucleotidase: IX91_02175; 5'-deoxynucleotidase: IX91_10025; 5'-nucleotidase / UDP-sugar diphosphatase: ushA, IX91_21070.
- Deoxyguanosine <=> Guanine. Deoxyguanosine + Orthophosphate <=> Guanine + 2-Deoxy-D-ribose 1-phosphate (R01969, EC 2.4.2.1). Catalysed by purine-nucleoside phosphorylase: deoD.
- Guanine => GMP. GMP + Diphosphate <=> Guanine + 5-Phospho-alpha-D-ribose 1-diphosphate (R01229, EC 2.4.2.22, 2.4.2.8). Catalysed by hypoxanthine phosphoribosyltransferase: IX91_02325; xanthine phosphoribosyltransferase: IX91_12010.
- dGMP <=> dGDP. ATP + dGMP <=> ADP + dGDP (R02090, EC 2.7.4.8). Catalysed by guanylate kinase: IX91_00495.
- CMP => Cytosine. CMP + H2O <=> Cytosine + D-Ribose 5-phosphate (R00510, EC 3.2.2.10). Catalysed by pyrimidine/purine-5'-nucleotide nucleosidase: IX91_04255.
- Cytosine => Uracil. Cytosine + H2O <=> Uracil + Ammonia (R00974, EC 3.5.4.1). Catalysed by cytosine/creatinine deaminase: IX91_21645.
- Uracil => UMP. UMP + Diphosphate <=> Uracil + 5-Phospho-alpha-D-ribose 1-diphosphate (R00966, EC 2.4.2.9). Catalysed by uracil phosphoribosyltransferase: upp (IX91_03980).
- UMP => Uridine. UMP + H2O <=> Uridine + Orthophosphate (R00963, EC 3.1.3.5). Catalysed by 5'-nucleotidase: IX91_19805; 5'/3'-nucleotidase: IX91_02175; 5'-nucleotidase / UDP-sugar diphosphatase: ushA, IX91_21070.
- Uridine => UMP. ATP + Uridine <=> ADP + UMP (R00964, EC 2.7.1.48). Catalysed by uridine kinase: IX91_10815.
- UMP => Uracil. UMP + H2O <=> Uracil + D-Ribose 5-phosphate (R12955, EC 3.2.2.10). Catalysed by pyrimidine/purine-5'-nucleotide nucleosidase: IX91_04255.
- Uridine => UMP. GTP + Uridine <=> GDP + UMP (R00968, EC 2.7.1.48). Catalysed by uridine kinase: IX91_10815.
- Uridine <=> Uracil. Uridine + Orthophosphate <=> Uracil + alpha-D-Ribose 1-phosphate (R01876, EC 2.4.2.2, 2.4.2.3). Catalysed by uridine phosphorylase: IX91_10840, IX91_24245; purine/pyrimidine-nucleoside phosphorylase: IX91_17340.
- CMP => Cytidine. CMP + H2O <=> Cytidine + Orthophosphate (R00511, EC 3.1.3.5). Catalysed by 5'-nucleotidase: IX91_19805; 5'/3'-nucleotidase: IX91_02175; 5'-nucleotidase / UDP-sugar diphosphatase: ushA, IX91_21070.
- Cytidine => CMP. ATP + Cytidine <=> ADP + CMP (R00513, EC 2.7.1.48). Catalysed by uridine kinase: IX91_10815.
- CMP <=> CDP. ATP + CMP <=> ADP + CDP (R00512, EC 2.7.4.25). Catalysed by CMP/dCMP kinase: IX91_10460.
- Cytidine => CMP. GTP + Cytidine <=> GDP + CMP (R00517, EC 2.7.1.48). Catalysed by uridine kinase: IX91_10815.
- Cytidine => Uridine. Cytidine + H2O <=> Uridine + Ammonia (R01878, EC 3.5.4.5). Catalysed by cytidine deaminase: IX91_06850.
- Cytidine <=> Cytosine. Cytidine + Orthophosphate <=> Cytosine + alpha-D-Ribose 1-phosphate (R02296, EC 2.4.2.2). Catalysed by purine/pyrimidine-nucleoside phosphorylase: IX91_17340.
- dCMP => dUMP. dCMP + H2O <=> dUMP + Ammonia (R01663, EC 3.5.4.12). Catalysed by dCMP deaminase: IX91_21650.
- dUMP => dUDP. ATP + dUMP <=> ADP + dUDP (R02098, EC 2.7.4.9). Catalysed by dTMP kinase: IX91_10180.
- dUMP => Deoxyuridine. dUMP + H2O <=> Deoxyuridine + Orthophosphate (R02102, EC 3.1.3.5, 3.1.3.89). Catalysed by 5'-nucleotidase: IX91_19805; 5'/3'-nucleotidase: IX91_02175; 5'-deoxynucleotidase: IX91_10025; 5'-nucleotidase / UDP-sugar diphosphatase: ushA, IX91_21070.
- Deoxyuridine => dUMP. ATP + Deoxyuridine <=> ADP + dUMP (R02099, EC 2.7.1.21). Catalysed by thymidine kinase: IX91_05225.
- dCMP => Deoxycytidine. dCMP + H2O <=> Deoxycytidine + Orthophosphate (R01664, EC 3.1.3.5, 3.1.3.89). Catalysed by 5'-nucleotidase: IX91_19805; 5'/3'-nucleotidase: IX91_02175; 5'-deoxynucleotidase: IX91_10025; 5'-nucleotidase / UDP-sugar diphosphatase: ushA, IX91_21070.
- dCMP <=> dCDP. ATP + dCMP <=> ADP + dCDP (R01665, EC 2.7.4.25). Catalysed by CMP/dCMP kinase: IX91_10460.
- Deoxycytidine => Deoxyuridine. Deoxycytidine + H2O <=> Deoxyuridine + Ammonia (R02485, EC 3.5.4.5). Catalysed by cytidine deaminase: IX91_06850.
- dTMP => Thymidine. dTMP + H2O <=> Thymidine + Orthophosphate (R01569, EC 3.1.3.5, 3.1.3.89). Catalysed by 5'-nucleotidase: IX91_19805; 5'/3'-nucleotidase: IX91_02175; 5'-deoxynucleotidase: IX91_10025; 5'-nucleotidase / UDP-sugar diphosphatase: ushA, IX91_21070.
- Thymidine => dTMP. ATP + Thymidine <=> ADP + dTMP (R01567, EC 2.7.1.21). Catalysed by thymidine kinase: IX91_05225.
- dTMP => Thymine. dTMP + H2O <=> Thymine + 2-Deoxy-D-ribose 1-phosphate (R12956, EC 3.2.2.10). Catalysed by pyrimidine/purine-5'-nucleotide nucleosidase: IX91_04255.
- Thymidine <=> Thymine. Thymidine + Orthophosphate <=> Thymine + 2-Deoxy-D-ribose 1-phosphate (R01570, EC 2.4.2.2, 2.4.2.4). Catalysed by thymidine phosphorylase: IX91_12210; purine/pyrimidine-nucleoside phosphorylase: IX91_17340.
- dTTP => dTMP. dTTP + H2O <=> dTMP + Diphosphate (R11323, EC 3.6.1.9). Catalysed by nucleoside triphosphate diphosphatase: mazG (IX91_12785).
- Inosine <=> IMP. ATP + Inosine <=> ADP + IMP (R01131, EC 2.7.1.73). Catalysed by inosine kinase: IX91_05925, IX91_19235.
- Adenosine <=> Adenine. Adenosine + Orthophosphate <=> Adenine + alpha-D-Ribose 1-phosphate (R01561, EC 2.4.2.1). Catalysed by purine-nucleoside phosphorylase: deoD; purine-nucleoside/S-methyl-5'-thioadenosine phosphorylase / adenosine deaminase: IX91_02865; purine/pyrimidine-nucleoside phosphorylase: IX91_17340.
- Xanthine => Xanthosine 5'-phosphate. Xanthosine 5'-phosphate + Diphosphate <=> Xanthine + 5-Phospho-alpha-D-ribose 1-diphosphate (R02142, EC 2.4.2.22, 2.4.2.8). Catalysed by hypoxanthine phosphoribosyltransferase: IX91_02325; xanthine phosphoribosyltransferase: IX91_12010.
- Xanthosine 5'-phosphate => Xanthosine. Xanthosine 5'-phosphate + H2O <=> Xanthosine + Orthophosphate (R02719, EC 3.1.3.5). Catalysed by 5'-nucleotidase: IX91_19805; 5'/3'-nucleotidase: IX91_02175; 5'-nucleotidase / UDP-sugar diphosphatase: ushA, IX91_21070.
- Xanthosine <=> Xanthine. Xanthosine + Orthophosphate <=> Xanthine + alpha-D-Ribose 1-phosphate (R02297, EC 2.4.2.1). Catalysed by purine-nucleoside phosphorylase: deoD; purine/pyrimidine-nucleoside phosphorylase: IX91_17340.
- ATP => AMP. ATP + H2O <=> AMP + Diphosphate (R00087, EC 3.6.1.9). Catalysed by nucleoside triphosphate diphosphatase: mazG.
- ATP => dATP. ATP + Formate <=> dATP + CO2 + H2O (R11634, EC 1.1.98.6). Catalysed by ribonucleoside-triphosphate reductase (formate): IX91_20120.
- GTP => GMP. GTP + H2O <=> GMP + Diphosphate (R00426, EC 3.6.1.9). Catalysed by nucleoside triphosphate diphosphatase: mazG.
- GTP => dGTP. GTP + Formate <=> dGTP + CO2 + H2O (R11633, EC 1.1.98.6). Catalysed by ribonucleoside-triphosphate reductase (formate): IX91_20120.
- UTP => UMP. UTP + H2O <=> UMP + Diphosphate (R00662, EC 3.6.1.9). Catalysed by nucleoside triphosphate diphosphatase: mazG.
- UTP => dUTP. UTP + Formate <=> dUTP + CO2 + H2O (R11635, EC 1.1.98.6). Catalysed by ribonucleoside-triphosphate reductase (formate): IX91_20120.
- CTP => CMP. CTP + H2O <=> CMP + Diphosphate (R00515, EC 3.6.1.9). Catalysed by nucleoside triphosphate diphosphatase: mazG.
- CTP => dCTP. CTP + Formate <=> dCTP + CO2 + H2O (R11636, EC 1.1.98.6). Catalysed by ribonucleoside-triphosphate reductase (formate): IX91_20120.
- Guanosine <=> GMP. ATP + Guanosine <=> ADP + GMP (R01228, EC 2.7.1.73). Catalysed by inosine kinase: IX91_05925, IX91_19235.
- XTP => Xanthosine 5'-phosphate. XTP + H2O <=> Xanthosine 5'-phosphate + Diphosphate (R02720, EC 3.6.1.66). Catalysed by XTP/dITP diphosphohydrolase: IX91_01740.
- dIDP <=> dITP. ATP + dIDP <=> ADP + dITP (R03530, EC 2.7.4.6). Catalysed by nucleoside-diphosphate kinase: IX91_02970.
- dITP => 2'-Deoxyinosine 5'-phosphate. dITP + H2O <=> 2'-Deoxyinosine 5'-phosphate + Diphosphate (R03531, EC 3.6.1.66). Catalysed by XTP/dITP diphosphohydrolase: IX91_01740.
- 2'-Deoxyinosine 5'-phosphate => Deoxyinosine. 2'-Deoxyinosine 5'-phosphate + H2O <=> Deoxyinosine + Orthophosphate (R12958, EC 3.1.3.5, 3.1.3.89). Catalysed by 5'-nucleotidase: IX91_19805; 5'/3'-nucleotidase: IX91_02175; 5'-deoxynucleotidase: IX91_10025; 5'-nucleotidase / UDP-sugar diphosphatase: ushA, IX91_21070.
- Deoxyinosine <=> Hypoxanthine. Deoxyinosine + Orthophosphate <=> Hypoxanthine + 2-Deoxy-D-ribose 1-phosphate (R02748, EC 2.4.2.1). Catalysed by purine-nucleoside phosphorylase: deoD.
- XTP => XDP. XTP + H2O <=> XDP + Orthophosphate (R12589, EC 3.6.1.73). Catalysed by inosine/xanthosine triphosphatase: yjjX (IX91_02825).
- ITP => IDP. ITP + H2O <=> IDP + Orthophosphate (R00719, EC 3.6.1.73). Catalysed by inosine/xanthosine triphosphatase: yjjX.
- IDP <=> ITP. ATP + IDP <=> ADP + ITP (R00722, EC 2.7.4.6). Catalysed by nucleoside-diphosphate kinase: IX91_02970.
- dAMP <=> dADP. ATP + dAMP <=> ADP + dADP (R01547, EC 2.7.4.3). Catalysed by adenylate kinase: IX91_11440.
- dAMP => Deoxyadenosine. dAMP + H2O <=> Deoxyadenosine + Orthophosphate (R02088, EC 3.1.3.5, 3.1.3.89). Catalysed by 5'-nucleotidase: IX91_19805; 5'/3'-nucleotidase: IX91_02175; 5'-deoxynucleotidase: IX91_10025; 5'-nucleotidase / UDP-sugar diphosphatase: ushA, IX91_21070.
- Deoxyadenosine => Deoxyinosine. Deoxyadenosine + H2O <=> Deoxyinosine + Ammonia (R02556, EC 3.5.4.4). Catalysed by adenosine deaminase: IX91_22870.
- Deoxyadenosine <=> Adenine. Deoxyadenosine + Orthophosphate <=> Adenine + 2-Deoxy-D-ribose 1-phosphate (R02557, EC 2.4.2.1). Catalysed by purine-nucleoside phosphorylase: deoD.

Modules complete in this genome
- Adenine ribonucleotide biosynthesis, IMP => ADP,ATP (M00049)
- Guanine ribonucleotide biosynthesis, IMP => GDP,GTP (M00050)
- Pyrimidine ribonucleotide biosynthesis, UMP => UDP/UTP,CDP/CTP (M00052)
- Deoxyribonucleotide biosynthesis, ADP/GDP/CDP/UDP => dATP/dGTP/dCTP/dUTP (M00053)
- Guanine ribonucleotide degradation, GMP => Urate (M00959)
- Adenine ribonucleotide degradation, AMP => Urate (M00958)
